Sphingolipid metabolism in an organism or community that the file does not name
Subsystem of matlab_r5 (LabFisUFV/lista-GEM), a genome-scale metabolic model of an organism or community that the file does not name. It holds 75 reactions and 9 genes.
The model file names no subsystems; reactions are grouped by the subsystem or pathway that their identifiers have in BiGG, VMH, KEGG or MetaCyc, so a group may be only a fragment of its pathway.

- L-serine + palmitoyl-CoA -> 3-ketosphinganine + carbon dioxide + coenzyme A in the endoplasmic reticulum. serine palmitotransferase (EC 2.3.1.50), encoded by ODQ72563.1 and ODQ72912.1. Included by getModelFromHomology
- 3-ketosphinganine + 2 H+ + NADPH -> NADP(+) + sphinganine in the endoplasmic reticulum. 3-dehydrosphinganine reductase (EC 1.1.1.102), encoded by ODQ72245.1. Identified from homology to Yarrowia lipolytica
- sphinganine + tetracosanoyl-CoA -> ceramide-1 (C24) + coenzyme A + H+ in the endoplasmic reticulum. ceramide-1 synthase (24C) (EC 2.3.1.24), encoded by ODQ76248.1. Included by getModelFromHomology
- ceramide-1 (C24) + H+ + NADPH + oxygen -> ceramide-2 (C24) + H2O + NADP(+) in the endoplasmic reticulum. ceramide-1 hydroxylase (24C) (EC 1.-.-.-), encoded by ODQ74387.1. Included by getModelFromHomology
- hexacosanoyl-CoA + sphinganine -> ceramide-1 (C26) + coenzyme A + H+ in the endoplasmic reticulum. ceramide-1 synthase (26C) (EC 2.3.1.24), encoded by ODQ76248.1. Included by getModelFromHomology
- ceramide-1 (C26) + H+ + NADPH + oxygen -> ceramide-2 (C26) + H2O + NADP(+) in the endoplasmic reticulum. ceramide-1 hydroxylase (26C) (EC 1.-.-.-), encoded by ODQ74387.1. Included by getModelFromHomology
- H+ + NADPH + oxygen + sphinganine -> H2O + NADP(+) + phytosphingosine in the endoplasmic reticulum. phytosphingosine synthesis (EC 1.-.-.-), encoded by ODQ74387.1. Included by getModelFromHomology
- phytosphingosine + tetracosanoyl-CoA -> ceramide-2 (C24) + coenzyme A + H+ in the endoplasmic reticulum. ceramide-2 synthase (24C) (EC 2.3.1.24), encoded by ODQ76248.1. Included by getModelFromHomology
- hexacosanoyl-CoA + phytosphingosine -> ceramide-2 (C26) + coenzyme A + H+ in the endoplasmic reticulum. ceramide-2 synthase (26C) (EC 2.3.1.24), encoded by ODQ76248.1. Included by getModelFromHomology
- phytosphingosine + ATP -> H+ + phytosphingosine 1-phosphate + ADP in the endoplasmic reticulum. sphingolipid long chain base kinase (phytosphingosine) (EC 2.7.1.91), encoded by ODQ71534.1. Identified from homology to Yarrowia lipolytica
- phytosphingosine 1-phosphate -> 2-hydroxyhexadecanal + O-phosphoethanolamine in the endoplasmic reticulum. Phytosphingosine phosphate lyase (EC 4.1.2.27), encoded by ODQ72973.1. Included by getModelFromHomology
- H2O + phytosphingosine 1-phosphate -> phytosphingosine + phosphate in the endoplasmic reticulum. sphingoid base-phosphate phosphatase (phytosphingosine 1-phosphate) (EC 3.1.3.-), encoded by ODQ76657.1. Identified from homology to Yarrowia lipolytica
- sphinganine + ATP -> H+ + sphinganine 1-phosphate + ADP in the endoplasmic reticulum. sphingolipid long chain base kinase (sphinganine) (EC 2.7.1.91), encoded by ODQ71534.1. Identified from homology to Yarrowia lipolytica
- sphinganine 1-phosphate -> hexadecanal + O-phosphoethanolamine in the endoplasmic reticulum. sphinganine phosphate lyase (EC 4.1.2.27), encoded by ODQ72973.1. Included by getModelFromHomology
- H2O + sphinganine 1-phosphate -> sphinganine + phosphate in the endoplasmic reticulum. sphingoid base-phosphate phosphatase (sphinganine 1-phosphatase) (EC 3.1.3.-), encoded by ODQ76657.1. Identified from homology to Yarrowia lipolytica
- H2O + mannosylinositol phosphorylceramide A (C24) -> ceramide-1 (C24) + mannose-1D-myo-inositol 1-phosphate in the endoplasmic reticulum. IPS phospholipase C (EC 3.1.4.-), encoded by ODQ69891.1. Identified from homology to Yarrowia lipolytica
- H2O + mannosylinositol phosphorylceramide A (C26) -> ceramide-1 (C26) + mannose-1D-myo-inositol 1-phosphate in the endoplasmic reticulum. IPS phospholipase C (EC 3.1.4.-), encoded by ODQ69891.1. Identified from homology to Yarrowia lipolytica
- H2O + mannosylinositol phosphorylceramide B' (C24) -> ceramide-2' (C24) + mannose-1D-myo-inositol 1-phosphate in the endoplasmic reticulum. IPS phospholipase C (EC 3.1.4.-), encoded by ODQ69891.1. Identified from homology to Yarrowia lipolytica
- H2O + mannosylinositol phosphorylceramide B' (C26) -> ceramide-2' (C26) + mannose-1D-myo-inositol 1-phosphate in the endoplasmic reticulum. IPS phospholipase C (EC 3.1.4.-), encoded by ODQ69891.1. Identified from homology to Yarrowia lipolytica
- H2O + mannosylinositol phosphorylceramide B (C24) -> ceramide-2 (C24) + mannose-1D-myo-inositol 1-phosphate in the endoplasmic reticulum. IPS phospholipase C (EC 3.1.4.-), encoded by ODQ69891.1. Identified from homology to Yarrowia lipolytica
- H2O + mannosylinositol phosphorylceramide B (C26) -> ceramide-2 (C26) + mannose-1D-myo-inositol 1-phosphate in the endoplasmic reticulum. IPS phospholipase C (EC 3.1.4.-), encoded by ODQ69891.1. Identified from homology to Yarrowia lipolytica
- H2O + mannosylinositol phosphorylceramide C (C24) -> ceramide-3 (C24) + mannose-1D-myo-inositol 1-phosphate in the endoplasmic reticulum. IPS phospholipase C (EC 3.1.4.-), encoded by ODQ69891.1. Identified from homology to Yarrowia lipolytica
- H2O + mannosylinositol phosphorylceramide C (C26) -> ceramide-3 (C26) + mannose-1D-myo-inositol 1-phosphate in the endoplasmic reticulum. IPS phospholipase C (EC 3.1.4.-), encoded by ODQ69891.1. Identified from homology to Yarrowia lipolytica
- H2O + mannosylinositol phosphorylceramide D (C24) -> ceramide-4 (C24) + mannose-1D-myo-inositol 1-phosphate in the endoplasmic reticulum. IPS phospholipase C (EC 3.1.4.-), encoded by ODQ69891.1. Identified from homology to Yarrowia lipolytica
- H2O + mannosylinositol phosphorylceramide D (C26) -> ceramide-4 (C26) + mannose-1D-myo-inositol 1-phosphate in the endoplasmic reticulum. IPS phospholipase C (EC 3.1.4.-), encoded by ODQ69891.1. Identified from homology to Yarrowia lipolytica
- H2O + inositol phosphomannosylinositol phosphoceramide A (C24) -> ceramide-1 (C24) + mannose-(1D-myo-inositol 1-phosphate)2 in the endoplasmic reticulum. IPS phospholipase C (EC 3.1.4.-), encoded by ODQ69891.1. Identified from homology to Yarrowia lipolytica
- H2O + inositol phosphomannosylinositol phosphoceramide A (C26) -> ceramide-1 (C26) + mannose-(1D-myo-inositol 1-phosphate)2 in the endoplasmic reticulum. IPS phospholipase C (EC 3.1.4.-), encoded by ODQ69891.1. Identified from homology to Yarrowia lipolytica
- H2O + inositol phosphomannosylinositol phosphoceramide B' (C24) -> ceramide-2' (C24) + mannose-(1D-myo-inositol 1-phosphate)2 in the endoplasmic reticulum. IPS phospholipase C (EC 3.1.4.-), encoded by ODQ69891.1. Identified from homology to Yarrowia lipolytica
- H2O + inositol phosphomannosylinositol phosphoceramide B' (C26) -> ceramide-2' (C26) + mannose-(1D-myo-inositol 1-phosphate)2 in the endoplasmic reticulum. IPS phospholipase C (EC 3.1.4.-), encoded by ODQ69891.1. Identified from homology to Yarrowia lipolytica
- H2O + inositol phosphomannosylinositol phosphoceramide B (C24) -> ceramide-2 (C24) + mannose-(1D-myo-inositol 1-phosphate)2 in the endoplasmic reticulum. IPS phospholipase C (EC 3.1.4.-), encoded by ODQ69891.1. Identified from homology to Yarrowia lipolytica
- H2O + inositol phosphomannosylinositol phosphoceramide B (C26) -> ceramide-2 (C26) + mannose-(1D-myo-inositol 1-phosphate)2 in the endoplasmic reticulum. IPS phospholipase C (EC 3.1.4.-), encoded by ODQ69891.1. Identified from homology to Yarrowia lipolytica
- H2O + inositol phosphomannosylinositol phosphoceramide C (C24) -> ceramide-3 (C24) + mannose-(1D-myo-inositol 1-phosphate)2 in the endoplasmic reticulum. IPS phospholipase C (EC 3.1.4.-), encoded by ODQ69891.1. Identified from homology to Yarrowia lipolytica
- H2O + inositol phosphomannosylinositol phosphoceramide C (C26) -> ceramide-3 (C26) + mannose-(1D-myo-inositol 1-phosphate)2 in the endoplasmic reticulum. IPS phospholipase C (EC 3.1.4.-), encoded by ODQ69891.1. Identified from homology to Yarrowia lipolytica
- H2O + inositol phosphomannosylinositol phosphoceramide D (C24) -> ceramide-4 (C24) + mannose-(1D-myo-inositol 1-phosphate)2 in the endoplasmic reticulum. IPS phospholipase C (EC 3.1.4.-), encoded by ODQ69891.1. Identified from homology to Yarrowia lipolytica
- H2O + inositol phosphomannosylinositol phosphoceramide D (C26) -> ceramide-4 (C26) + mannose-(1D-myo-inositol 1-phosphate)2 in the endoplasmic reticulum. IPS phospholipase C (EC 3.1.4.-), encoded by ODQ69891.1. Identified from homology to Yarrowia lipolytica
- H2O + inositol-P-ceramide A (C24) -> 1D-myo-inositol 3-phosphate + ceramide-1 (C24) in the mitochondrion. IPS phospholipase C (EC 3.1.4.-), encoded by ODQ69891.1. Identified from homology to Yarrowia lipolytica
- H2O + inositol-P-ceramide A (C26) -> 1D-myo-inositol 3-phosphate + ceramide-1 (C26) in the mitochondrion. IPS phospholipase C (EC 3.1.4.-), encoded by ODQ69891.1. Identified from homology to Yarrowia lipolytica
- H2O + inositol-P-ceramide B' (C24) -> 1D-myo-inositol 3-phosphate + ceramide-2' (C24) in the mitochondrion. IPS phospholipase C (EC 3.1.4.-), encoded by ODQ69891.1. Identified from homology to Yarrowia lipolytica
- H2O + inositol-P-ceramide B' (C26) -> 1D-myo-inositol 3-phosphate + ceramide-2' (C26) in the mitochondrion. IPS phospholipase C (EC 3.1.4.-), encoded by ODQ69891.1. Identified from homology to Yarrowia lipolytica
- H2O + inositol-P-ceramide B (C24) -> 1D-myo-inositol 3-phosphate + ceramide-2 (C24) in the mitochondrion. IPS phospholipase C (EC 3.1.4.-), encoded by ODQ69891.1. Identified from homology to Yarrowia lipolytica
- H2O + inositol-P-ceramide B (C26) -> 1D-myo-inositol 3-phosphate + ceramide-2 (C26) in the mitochondrion. IPS phospholipase C (EC 3.1.4.-), encoded by ODQ69891.1. Identified from homology to Yarrowia lipolytica
- H2O + inositol-P-ceramide C (C24) -> 1D-myo-inositol 3-phosphate + ceramide-3 (C24) in the mitochondrion. IPS phospholipase C (EC 3.1.4.-), encoded by ODQ69891.1. Identified from homology to Yarrowia lipolytica
- H2O + inositol-P-ceramide C (C26) -> 1D-myo-inositol 3-phosphate + ceramide-3 (C26) in the mitochondrion. IPS phospholipase C (EC 3.1.4.-), encoded by ODQ69891.1. Identified from homology to Yarrowia lipolytica
- H2O + inositol-P-ceramide D (C24) -> 1D-myo-inositol 3-phosphate + ceramide-4 (C24) in the mitochondrion. IPS phospholipase C (EC 3.1.4.-), encoded by ODQ69891.1. Identified from homology to Yarrowia lipolytica
- H2O + inositol-P-ceramide D (C26) -> 1D-myo-inositol 3-phosphate + ceramide-4 (C26) in the mitochondrion. IPS phospholipase C (EC 3.1.4.-), encoded by ODQ69891.1. Identified from homology to Yarrowia lipolytica
- H2O + mannosylinositol phosphorylceramide A (C24) -> ceramide-1 (C24) + mannose-1D-myo-inositol 1-phosphate in the mitochondrion. IPS phospholipase C (EC 3.1.4.-), encoded by ODQ69891.1. Identified from homology to Yarrowia lipolytica
- H2O + mannosylinositol phosphorylceramide A (C26) -> ceramide-1 (C26) + mannose-1D-myo-inositol 1-phosphate in the mitochondrion. IPS phospholipase C (EC 3.1.4.-), encoded by ODQ69891.1. Identified from homology to Yarrowia lipolytica
- H2O + mannosylinositol phosphorylceramide B' (C24) -> ceramide-2' (C24) + mannose-1D-myo-inositol 1-phosphate in the mitochondrion. IPS phospholipase C (EC 3.1.4.-), encoded by ODQ69891.1. Identified from homology to Yarrowia lipolytica
- H2O + mannosylinositol phosphorylceramide B' (C26) -> ceramide-2' (C26) + mannose-1D-myo-inositol 1-phosphate in the mitochondrion. IPS phospholipase C (EC 3.1.4.-), encoded by ODQ69891.1. Identified from homology to Yarrowia lipolytica
- H2O + mannosylinositol phosphorylceramide B (C24) -> ceramide-2 (C24) + mannose-1D-myo-inositol 1-phosphate in the mitochondrion. IPS phospholipase C (EC 3.1.4.-), encoded by ODQ69891.1. Identified from homology to Yarrowia lipolytica
- H2O + mannosylinositol phosphorylceramide B (C26) -> ceramide-2 (C26) + mannose-1D-myo-inositol 1-phosphate in the mitochondrion. IPS phospholipase C (EC 3.1.4.-), encoded by ODQ69891.1. Identified from homology to Yarrowia lipolytica
- H2O + mannosylinositol phosphorylceramide C (C24) -> ceramide-3 (C24) + mannose-1D-myo-inositol 1-phosphate in the mitochondrion. IPS phospholipase C (EC 3.1.4.-), encoded by ODQ69891.1. Identified from homology to Yarrowia lipolytica
- H2O + mannosylinositol phosphorylceramide C (C26) -> ceramide-3 (C26) + mannose-1D-myo-inositol 1-phosphate in the mitochondrion. IPS phospholipase C (EC 3.1.4.-), encoded by ODQ69891.1. Identified from homology to Yarrowia lipolytica
- H2O + mannosylinositol phosphorylceramide D (C24) -> ceramide-4 (C24) + mannose-1D-myo-inositol 1-phosphate in the mitochondrion. IPS phospholipase C (EC 3.1.4.-), encoded by ODQ69891.1. Identified from homology to Yarrowia lipolytica
- H2O + mannosylinositol phosphorylceramide D (C26) -> ceramide-4 (C26) + mannose-1D-myo-inositol 1-phosphate in the mitochondrion. IPS phospholipase C (EC 3.1.4.-), encoded by ODQ69891.1. Identified from homology to Yarrowia lipolytica
- H2O + inositol phosphomannosylinositol phosphoceramide A (C24) -> ceramide-1 (C24) + mannose-(1D-myo-inositol 1-phosphate)2 in the mitochondrion. IPS phospholipase C (EC 3.1.4.-), encoded by ODQ69891.1. Identified from homology to Yarrowia lipolytica
- H2O + inositol phosphomannosylinositol phosphoceramide A (C26) -> ceramide-1 (C26) + mannose-(1D-myo-inositol 1-phosphate)2 in the mitochondrion. IPS phospholipase C (EC 3.1.4.-), encoded by ODQ69891.1. Identified from homology to Yarrowia lipolytica
- H2O + inositol phosphomannosylinositol phosphoceramide B' (C24) -> ceramide-2' (C24) + mannose-(1D-myo-inositol 1-phosphate)2 in the mitochondrion. IPS phospholipase C (EC 3.1.4.-), encoded by ODQ69891.1. Identified from homology to Yarrowia lipolytica
- H2O + inositol phosphomannosylinositol phosphoceramide B' (C26) -> ceramide-2' (C26) + mannose-(1D-myo-inositol 1-phosphate)2 in the mitochondrion. IPS phospholipase C (EC 3.1.4.-), encoded by ODQ69891.1. Identified from homology to Yarrowia lipolytica
- H2O + inositol phosphomannosylinositol phosphoceramide B (C24) -> ceramide-2 (C24) + mannose-(1D-myo-inositol 1-phosphate)2 in the mitochondrion. IPS phospholipase C (EC 3.1.4.-), encoded by ODQ69891.1. Identified from homology to Yarrowia lipolytica
- H2O + inositol phosphomannosylinositol phosphoceramide B (C26) -> ceramide-2 (C26) + mannose-(1D-myo-inositol 1-phosphate)2 in the mitochondrion. IPS phospholipase C (EC 3.1.4.-), encoded by ODQ69891.1. Identified from homology to Yarrowia lipolytica
- H2O + inositol phosphomannosylinositol phosphoceramide C (C24) -> ceramide-3 (C24) + mannose-(1D-myo-inositol 1-phosphate)2 in the mitochondrion. IPS phospholipase C (EC 3.1.4.-), encoded by ODQ69891.1. Identified from homology to Yarrowia lipolytica
- H2O + inositol phosphomannosylinositol phosphoceramide C (C26) -> ceramide-3 (C26) + mannose-(1D-myo-inositol 1-phosphate)2 in the mitochondrion. IPS phospholipase C (EC 3.1.4.-), encoded by ODQ69891.1. Identified from homology to Yarrowia lipolytica
- H2O + inositol phosphomannosylinositol phosphoceramide D (C24) -> ceramide-4 (C24) + mannose-(1D-myo-inositol 1-phosphate)2 in the mitochondrion. IPS phospholipase C (EC 3.1.4.-), encoded by ODQ69891.1. Identified from homology to Yarrowia lipolytica
- H2O + inositol phosphomannosylinositol phosphoceramide D (C26) -> ceramide-4 (C26) + mannose-(1D-myo-inositol 1-phosphate)2 in the mitochondrion. IPS phospholipase C (EC 3.1.4.-), encoded by ODQ69891.1. Identified from homology to Yarrowia lipolytica
- H2O + inositol-P-ceramide A (C24) -> ceramide-1 (C24) + 1D-myo-inositol 1-phosphate in the endoplasmic reticulum. IPS phospholipase C (EC 3.1.4.-), encoded by ODQ69891.1. Identified from homology to Yarrowia lipolytica
- H2O + inositol-P-ceramide A (C26) -> ceramide-1 (C26) + 1D-myo-inositol 1-phosphate in the endoplasmic reticulum. IPS phospholipase C (EC 3.1.4.-), encoded by ODQ69891.1. Identified from homology to Yarrowia lipolytica
- H2O + inositol-P-ceramide B' (C24) -> ceramide-2' (C24) + 1D-myo-inositol 1-phosphate in the endoplasmic reticulum. IPS phospholipase C (EC 3.1.4.-), encoded by ODQ69891.1. Identified from homology to Yarrowia lipolytica
- H2O + inositol-P-ceramide B' (C26) -> ceramide-2' (C26) + 1D-myo-inositol 1-phosphate in the endoplasmic reticulum. IPS phospholipase C (EC 3.1.4.-), encoded by ODQ69891.1. Identified from homology to Yarrowia lipolytica
- H2O + inositol-P-ceramide B (C24) -> ceramide-2 (C24) + 1D-myo-inositol 1-phosphate in the endoplasmic reticulum. IPS phospholipase C (EC 3.1.4.-), encoded by ODQ69891.1. Identified from homology to Yarrowia lipolytica
- H2O + inositol-P-ceramide B (C26) -> ceramide-2 (C26) + 1D-myo-inositol 1-phosphate in the endoplasmic reticulum. IPS phospholipase C (EC 3.1.4.-), encoded by ODQ69891.1. Identified from homology to Yarrowia lipolytica
- H2O + inositol-P-ceramide C (C24) -> ceramide-3 (C24) + 1D-myo-inositol 1-phosphate in the endoplasmic reticulum. IPS phospholipase C (EC 3.1.4.-), encoded by ODQ69891.1. Identified from homology to Yarrowia lipolytica
- H2O + inositol-P-ceramide C (C26) -> ceramide-3 (C26) + 1D-myo-inositol 1-phosphate in the endoplasmic reticulum. IPS phospholipase C (EC 3.1.4.-), encoded by ODQ69891.1. Identified from homology to Yarrowia lipolytica
- H2O + inositol-P-ceramide D (C24) -> ceramide-4 (C24) + 1D-myo-inositol 1-phosphate in the endoplasmic reticulum. IPS phospholipase C (EC 3.1.4.-), encoded by ODQ69891.1. Identified from homology to Yarrowia lipolytica
- H2O + inositol-P-ceramide D (C26) -> ceramide-4 (C26) + 1D-myo-inositol 1-phosphate in the endoplasmic reticulum. IPS phospholipase C (EC 3.1.4.-), encoded by ODQ69891.1. Identified from homology to Yarrowia lipolytica

Genes: ODQ74387.1, ODQ76248.1, ODQ72973.1, ODQ72563.1, ODQ72912.1, ODQ72245.1, ODQ69891.1, ODQ76657.1, ODQ71534.1